A KEGG organism pathway
Organism: Porphyrobacter sp. CACIAM 03H1 (Prokaryotes > Bacteria > Alphaproteobacteria > Porphyrobacter)
Projected from a reference pathway through KEGG orthologs, so not all of it need apply to this organism.
Only part of this genome's gene assignments is listed here.

Reaction sequence 1:
(1) 3-Phospho-D-glycerate => 3-Phosphonooxypyruvate. 3-Phospho-D-glycerate + NAD+ <=> 3-Phosphonooxypyruvate + NADH + H+ (R01513, EC 1.1.1.95). Catalysed by D-3-phosphoglycerate dehydrogenase / 2-oxoglutarate reductase: CBR61_06895.
(2) 3-Phosphonooxypyruvate => O-Phospho-L-serine. O-Phospho-L-serine + 2-Oxoglutarate <=> 3-Phosphonooxypyruvate + L-Glutamate (R04173, EC 2.6.1.52). Catalysed by phosphoserine aminotransferase: CBR61_06890.
(3) O-Phospho-L-serine => L-Serine. O-Phospho-L-serine + H2O <=> L-Serine + Orthophosphate (R00582, EC 3.1.3.3). Catalysed by phosphoserine phosphatase: serB (CBR61_10015).

Further reactions:
  Glycine => L-Serine. 5,10-Methylenetetrahydrofolate + Glycine + H2O <=> Tetrahydrofolate + L-Serine (R00945, EC 2.1.2.1). Catalysed by glycine hydroxymethyltransferase: glyA (CBR61_10135).
  Oxaloacetate => (S)-Malate. (S)-Malate + NAD+ <=> Oxaloacetate + NADH + H+ (R00342, EC 1.1.1.37). Catalysed by malate dehydrogenase: mdh (CBR61_12275).
  Acetate <=> Acetyl-CoA. ATP + Acetate + CoA <=> AMP + Diphosphate + Acetyl-CoA (R00235, EC 6.2.1.1). Catalysed by acetyl-CoA synthetase: acs (CBR61_06150).
  (2R)-3-Sulfolactate => 3-Sulfopyruvate. (2R)-3-Sulfolactate + NAD+ <=> 3-Sulfopyruvate + NADH + H+ (R07136, EC 1.1.1.37). Catalysed by malate dehydrogenase: mdh.
  D-Fructose 1,6-bisphosphate => D-Fructose 6-phosphate. D-Fructose 1,6-bisphosphate + H2O <=> D-Fructose 6-phosphate + Orthophosphate (R00762, EC 3.1.3.11). Catalysed by fructose-1,6-bisphosphatase II / sedoheptulose-1,7-bisphosphatase: glpX (CBR61_00510).
  L-Serine => 5,10-Methylenetetrahydromethanopterin. L-Serine + 5,6,7,8-Tetrahydromethanopterin <=> 5,10-Methylenetetrahydromethanopterin + Glycine + H2O (R09099, EC 2.1.2.1). Catalysed by glycine hydroxymethyltransferase: glyA.
  2-Phospho-D-glycerate <=> 3-Phospho-D-glycerate (R01518, EC 5.4.2.11). Catalysed by 2,3-bisphosphoglycerate-dependent phosphoglycerate mutase: gpmA (CBR61_01445).
  S-(Hydroxymethyl)glutathione => S-Formylglutathione. S-(Hydroxymethyl)glutathione + NAD+ <=> S-Formylglutathione + NADH + H+ (R06983, EC 1.1.1.284). Catalysed by S-(hydroxymethyl)glutathione dehydrogenase / alcohol dehydrogenase: CBR61_03875, CBR61_05310.

This pathway is Methane metabolism - Porphyrobacter sp. CACIAM 03H1.
KEGG pathway porc00680
Class: Metabolism > Energy metabolism

Methane is metabolized principally by methanotrophs and methanogens in the global carbon cycle. Methanotrophs consume methane as the only source of carbon, while methanogens produce methane as a metabolic byproduct. Methylotrophs, which are microorganisms that can obtain energy for growth by oxidizing one-carbon compounds, such as methanol and methane, are situated between methanotrophs and methanogens. Methanogens can obtain energy for growth by converting a limited number of substrates to methane under anaerobic conditions. Three types of methanogenic pathways are known: CO2 to methane, methanol to methane, and acetate to methane. Methanogens use 2-mercaptoethanesulfonate (CoM; coenzyme M) as the terminal methyl carrier in methanogenesis and have four enzymes for CoM biosynthesis. Coenzyme B-Coenzyme M heterodisulfide reductase (Hdr), requiring for the final reaction steps of methanogenic pathway, is divided into two types: cytoplasmic HdrABC in most methanogens and membrane-bound HdrED in Methanosarcina species. In methanotrophs and methyltrophs methane is oxidized to form formaldehyde, which is at the diverging point for further oxidation to CO2 for energy source and assimilation for biosynthesis. There are three pathways that convert formaldehyde to C2 or C3 compounds: serine pathway, ribulose monophosphate pathway, and xylulose monophosphate pathway. The first two pathways are found in prokaryotes and the third is found in yeast. As a special case of methylotrophs, various amines can be used as carbon sources in trimethylamine metabolism.

Modules complete in this genome:
  Serine biosynthesis, glycerate-3P => serine (M00020)
